2-Acyl-sn-glycero-3-phosphoglycerol (N-C14:1) metabolism (SMP0710154)

Organism: Helicobacter pylori SJM180
Category: Metabolite Pathway / Metabolic
Propagated by homology from SMP0653534

Description
The metabolism of 1-Acyl-sn-glycero-3-phosphoethanolamine compounds represents a tightly coordinated sequence of biosynthetic and degradative processes that connect lipid metabolism with central carbon pathways such as glycolysis. The pathway typically begins with the formation of glycerol 3-phosphate, generated through the NADPH-dependent reduction of dihydroxyacetone phosphate (DHAP) by glycerol-3-phosphate dehydrogenase, linking the lipid pathway to glycolytic intermediates. This glycerol 3-phosphate then serves as a foundational scaffold for phospholipid biosynthesis. In the first acylation step, glycerol-3-phosphate acyltransferase transfers an acyl group from a corresponding acyl-CoA (such as lauroyl-, myristoyl-, or palmitoyl-CoA) to the sn-1 position, producing a lysophosphatidic acid (LysoPA) species. A second acyl chain, typically unsaturated, is added at the sn-2 position by 1-acylglycerol-3-phosphate O-acyltransferase, forming a fully acylated phosphatidic acid (PA). This PA is then activated by CDP-diglyceride synthetase using cytidine triphosphate (CTP) to yield CDP-diacylglycerol (CDP-DG), a key intermediate in the biosynthesis of phospholipids. Through the action of phosphatidylserine synthase, L-serine is incorporated to form phosphatidylserine (PS), which is subsequently decarboxylated by phosphatidylserine decarboxylase to produce phosphatidylethanolamine (PE). This PE can then undergo N-acylation of its ethanolamine headgroup, catalyzed by phospholipase A1, which transfers an additional acyl group (often saturated) from an acyl-CoA to form 1-Acyl-sn-glycero-3-phosphoethanolamine (N-acyl-PE). At this point, the N-acyl-PE molecule may function as a membrane-associated signaling or structural lipid. However, it can also be routed back into central metabolism. Glycerophosphoryl diester phosphodiesterase hydrolyzes the compound to yield 1-acyl-sn-glycerol 3-phosphate, ethanolamine, and a proton. The liberated ethanolamine is further catabolized by ethanolamine ammonia-lyase, which converts it into acetaldehyde and ammonia. Acetaldehyde is then oxidized by acetaldehyde dehydrogenase in the presence of NAD⁺ and Coenzyme A to form acetyl-CoA, a core metabolic intermediate that feeds directly into the TCA cycle or glycolysis via the acetyl-CoA.